Cysteine and methionine metabolism in an organism or community that the file does not name
Subsystem of S70_minglc_871_04-11-2021 (andreas-wagner-uzh/community-assembly-2022), a genome-scale metabolic model of an organism or community that the file does not name. It holds 12 reactions.
The model file names no subsystems; reactions are grouped by the subsystem or pathway that their identifiers have in BiGG, VMH, KEGG or MetaCyc, so a group may be only a fragment of its pathway.

- O2 + L-Cysteine -> 3sala in the cytosol. L-Cysteine:oxygen oxidoreductase, no gene assigned.
- 2-Oxoglutarate + 3sala -> L-Glutamate + 3-Sulfinopyruvate in the cytosol. 3-Sulfino-L-alanine:2-oxoglutarate aminotransferase, no gene assigned.
- Sulfite + mercppyr -> Pyruvate + H+ + tsul in the cytosol. 3-Mercaptopyruvate:cyanide sulfurtransferase, no gene assigned.
- H2O + L-Cysteine <-> NH3 + Pyruvate + H2S in the cytosol. L-Cysteine L-homocysteine-lyase (deaminating), no gene assigned.
- H2S + O-Acetyl-L-homoserine -> Acetate + Homocysteine in the cytosol. O-Acetyl-L-homoserine acetate-lyase (adding methanethiol), no gene assigned.
- Phosphate + 5mta -> Adenine + methylthioribose-1-phosphate in the cytosol. 5'-Methylthioadenosine:orthophosphate, no gene assigned.
- Acetyl-CoA + hom-L -> CoA + O-Acetyl-L-homoserine in the cytosol. Acetyl-CoA:L-homoserine O-acetyltransferase, no gene assigned.
- L-Cysteine -> D-Cysteine in the cytosol. L-2-Amino-3-mercaptopropionic acid racemase, no gene assigned.
- H2O + S-Adenosyl-homocysteine -> Homocysteine + adn in the cytosol. S-Adenosyl-L-homocysteine hydrolase, no gene assigned.
- O2 + L-Ascorbate + 1-Aminocyclopropane-1-carboxylate -> 2 H2O + CO2 + H+ + HCN + Dehydroascorbate + Ethylene in the cytosol. 1-aminocyclopropane-1-carboxylate oxygenase (ethylene-forming), no gene assigned.
- H2O + 2-Hydroxy-3-keto-5-methylthiopentenyl-1-phosphate -> Phosphate + 1,2-dihydroxy-3-keto-5-methylthiopentene in the cytosol. 2-hydroxy-3-keto-5-methylthiopentenyl-1-phosphate phophatase, no gene assigned.
- O2 + 1,2-dihydroxy-3-keto-5-methylthiopentene -> for + 4-methylthio 2-oxobutyrate in the cytosol. 1,2-dihydroxy-5-(methylthio)pent-1-en-3-one:oxygen oxidoreductase, no gene assigned.